One subsystem of GCF_020709235.1 (pascalaldo/bigg_models_data), a genome-scale metabolic model of an organism or community that the file does not name: 25 reactions and 39 genes.
The model file names no subsystems; reactions are grouped by the subsystem or pathway that their identifiers have in BiGG, VMH, KEGG or MetaCyc, so a group may be only a fragment of its pathway.

reaction | equation | compartment | EC | gene rule | PMID
6-phospho-beta-glucosidase | H2O + Salicin 6-phosphate <-> 2-(Hydroxymethyl)phenol + D-Glucose 6-phosphate | cytosol | 3.2.1.86 | CLOINNGCF_020709235_07055 | -
Glucose-6-phosphate phosphatase | D-Glucose 6-phosphate + H2O -> D-Glucose + Phosphate | cytosol | 3.1.3.58, 3.1.3.9 | CLOINNGCF_020709235_13900 or CLOINNGCF_020709235_14325 or CLOINNGCF_020709235_16025 or CLOINNGCF_020709235_18185 | -
Aldose 1-epimerase (glucose) | D-Glucose (glc__bD_c) <-> D-Glucose (glc__D_c) | cytosol | - | CLOINNGCF_020709235_12630 | -
GalMr_2 | Alpha D-glucose <-> D-Glucose | cytosol | - | CLOINNGCF_020709235_19965 | -
Hexokinase (D-glucose:ATP) | ATP + D-Glucose -> ADP + D-Glucose 6-phosphate + H+ | cytosol | 2.7.1.1, 2.7.1.2 | CLOINNGCF_020709235_13990 or CLOINNGCF_020709235_14255 | -
Glucose-6-phosphate isomerase | D-Glucose 6-phosphate <-> D-Fructose 6-phosphate | cytosol | 5.3.1.9 | CLOINNGCF_020709235_08120 or CLOINNGCF_020709235_12430 | -
Glucose 6 phosphate isomerase | Beta D glucose 6 phosphate <-> D-Fructose 6-phosphate | cytosol | 5.3.1.9 | CLOINNGCF_020709235_08120 | -
Phosphofructokinase | ATP + D-Fructose 6-phosphate -> ADP + D-Fructose 1,6-bisphosphate + H+ | cytosol | 2.7.1.11 | CLOINNGCF_020709235_07265 or CLOINNGCF_020709235_13505 | -
Fructose-bisphosphate aldolase | D-Fructose 1,6-bisphosphate <-> Dihydroxyacetone phosphate + Glyceraldehyde 3-phosphate | cytosol | 4.1.2.13 | CLOINNGCF_020709235_04050 or CLOINNGCF_020709235_06105 or CLOINNGCF_020709235_06160 or CLOINNGCF_020709235_06915 or CLOINNGCF_020709235_07150 or CLOINNGCF_020709235_09915 or CLOINNGCF_020709235_10085 or CLOINNGCF_020709235_17405 | -
Triose-phosphate isomerase | Dihydroxyacetone phosphate <-> Glyceraldehyde 3-phosphate | cytosol | 5.3.1.1 | CLOINNGCF_020709235_06365 or CLOINNGCF_020709235_06370 | -
Glyceraldehyde-3-phosphate dehydrogenase | Glyceraldehyde 3-phosphate + NAD+ + Phosphate <-> 3-Phospho-D-glyceroyl phosphate + H+ + NADH | cytosol | 1.2.1.12, 1.2.1.59 | CLOINNGCF_020709235_02460 | -
Glyceraldehyde-3-phosphate dehydrogenase (NAD(P)+) (phosphorylating) | 3-Phospho-D-glyceroyl phosphate + H+ + NADPH -> Glyceraldehyde 3-phosphate + NADP+ + Phosphate | cytosol | 1.2.1.13, 1.2.1.59 | CLOINNGCF_020709235_02460 | -
Phosphoglycerate kinase | 3-Phospho-D-glycerate + ATP <-> 3-Phospho-D-glyceroyl phosphate + ADP | cytosol | 2.7.2.3 | CLOINNGCF_020709235_06370 | -
Fructose-bisphosphatase | D-Fructose 1,6-bisphosphate + H2O -> D-Fructose 6-phosphate + Phosphate | cytosol | 3.1.3.11 | CLOINNGCF_020709235_19940 | -
Glucose-6-phosphateisomerase,glycosome | Alpha-D-glucose 6 phosphate <-> D-Fructose 6-phosphate | cytosol | - | CLOINNGCF_020709235_08120 | -
Enolase | D-Glycerate 2-phosphate <-> H2O + Phosphoenolpyruvate | cytosol | 4.2.1.11 | CLOINNGCF_020709235_02400 | -
Pyruvate kinase | ADP + H+ + Phosphoenolpyruvate -> ATP + Pyruvate | cytosol | 2.7.1.40 | CLOINNGCF_020709235_00515 or CLOINNGCF_020709235_07260 | -
L-lactate dehydrogenase | L-Lactate + NAD+ <-> H+ + NADH + Pyruvate | cytosol | 1.1.1.27 | CLOINNGCF_020709235_01785 | -
Pyruvate-ferredoxin oxidoreductase | CoA + 2 Oxidized ferredoxin + Pyruvate -> Acetyl-CoA + CO2 + 2 Reduced ferredoxin + H+ | cytosol | 1.2.7.1, 1.2.7.11 | CLOINNGCF_020709235_19835 | -
Glucose-1-phosphatase | D-Glucose 1-phosphate + H2O -> D-Glucose + Phosphate | cytosol | 3.1.3.10 | CLOINNGCF_020709235_10545 or CLOINNGCF_020709235_16025 or CLOINNGCF_020709235_19940 | -
Glucose-1-phosphate adenylyltransferase | ATP + D-Glucose 1-phosphate + H+ -> ADPglucose + Diphosphate | cytosol | 2.7.7.27 | CLOINNGCF_020709235_05620 or CLOINNGCF_020709235_09790 or CLOINNGCF_020709235_09795 or (CLOINNGCF_020709235_09790 and CLOINNGCF_020709235_09795) | -
Glucokinase/hexokinase (glc-A) | ATP + Alpha D-glucose -> ADP + Alpha-D-glucose 6 phosphate + H+ | cytosol | - | CLOINNGCF_020709235_13990 | -
Phosphoglycerate mutase | D-Glycerate 2-phosphate <-> 3-Phospho-D-glycerate | cytosol | 5.4.2.1, 5.4.2.11, 5.4.2.12 | CLOINNGCF_020709235_07940 or CLOINNGCF_020709235_10030 or CLOINNGCF_020709235_14030 or CLOINNGCF_020709235_17945 | -
1,4-alpha-glucan branching enzyme (glycogen -> bglycogen) | Glycogen C6H10O5 -> Branching glycogen | cytosol | 2.4.1.18 | CLOINNGCF_020709235_02740 | -
Glycogen debranching enzyme (bglycogen -> glycogen) | Branching glycogen -> Glycogen C6H10O5 | cytosol | 2.4.1.18 | - | -

Genes: CLOINNGCF_020709235_07055, CLOINNGCF_020709235_02400, CLOINNGCF_020709235_04050, CLOINNGCF_020709235_06105, CLOINNGCF_020709235_06160, CLOINNGCF_020709235_06915, CLOINNGCF_020709235_07150, CLOINNGCF_020709235_09915, CLOINNGCF_020709235_10085, CLOINNGCF_020709235_17405, CLOINNGCF_020709235_19940, CLOINNGCF_020709235_10545, CLOINNGCF_020709235_16025, CLOINNGCF_020709235_08120, CLOINNGCF_020709235_13900, CLOINNGCF_020709235_14325, CLOINNGCF_020709235_18185, CLOINNGCF_020709235_12630, CLOINNGCF_020709235_02460, CLOINNGCF_020709235_02740, CLOINNGCF_020709235_05620, CLOINNGCF_020709235_09790, CLOINNGCF_020709235_09795, CLOINNGCF_020709235_13990, CLOINNGCF_020709235_19965, CLOINNGCF_020709235_14255, CLOINNGCF_020709235_01785, CLOINNGCF_020709235_07265, CLOINNGCF_020709235_13505, CLOINNGCF_020709235_12430, CLOINNGCF_020709235_06370, CLOINNGCF_020709235_07940, CLOINNGCF_020709235_10030, CLOINNGCF_020709235_14030, CLOINNGCF_020709235_17945, CLOINNGCF_020709235_19835, CLOINNGCF_020709235_00515, CLOINNGCF_020709235_07260, CLOINNGCF_020709235_06365

Subsystem: Glycolysis / Gluconeogenesis